Path2Models BMID000000140656: Cysteine and methionine metabolism
Organism: Clostridium difficile (strain 630)
37 reactions and 53 genes.
The model assigns no subsystems; reactions are grouped by the KEGG pathway of their KEGG reaction, so a group may be only a fragment of its pathway. Arrows are two-way because the pipeline did not curate directions.

1. ATP:L-aspartate 4-phosphotransferase, EC 2.7.2.4
   ATP + L-aspartate(1-) <=> 4-phosphonato-L-aspartic acid(2-) + ADP  (intracellular)
   Genes: CD630_13220 or CD630_20540 or MetaCyc_GJFE_1486_MONOMER or MetaCyc_GJFE_2261_MONOMER

2. L-Aspartate-4-semialdehyde:NADP+ oxidoreductase (phosphorylating), EC 1.2.1.11
   H(+) + 4-phosphonato-L-aspartic acid(2-) + NADPH <=> L-aspartate 4-semialdehyde + NADP(+) + phosphate  (intracellular)
   Genes: CD630_32240 or MetaCyc_GJFE_3467_MONOMER

3. L-Homoserine:NAD+ oxidoreductase, EC 1.1.1.3
   H(+) + NADH(2-) + L-aspartate 4-semialdehyde <=> L-homoserine zwitterion + NAD(+)  (intracellular)
   Genes: CD630_11660 or CD630_15800

4. L-homoserine:NADP+ oxidoreductase, EC 1.1.1.3
   H(+) + L-aspartate 4-semialdehyde + NADPH <=> L-homoserine zwitterion + NADP(+)  (intracellular)
   Genes: CD630_11660 or CD630_15800 or MetaCyc_GJFE_1330_MONOMER or MetaCyc_GJFE_1754_MONOMER

5. Succinyl-CoA:L-homoserine O-succinyltransferase, EC 2.3.1.46
   CoA + O-succinyl-L-homoserinate(1-) <=> L-homoserine zwitterion + succinyl-CoA(5-)  (intracellular)
   Genes: CD630_18260

6. Acetyl-CoA:L-homoserine O-acetyltransferase, EC 2.3.1.31
   CoA + O-acetyl-L-homoserine zwitterion <=> acetyl-CoA(4-) + L-homoserine zwitterion  (intracellular)

7. acetyl-CoA:L-serine O-acetyltransferase, EC 2.3.1.30
   CoA + O-acetyl-L-serine zwitterion <=> acetyl-CoA(4-) + L-serine  (intracellular)
   Genes: MetaCyc_GJFE_1770_MONOMER

8. L-Serine hydro-lyase, EC 4.3.1.17
   2-aminoacrylic acid + H2O <=> L-serine  (intracellular)
   Genes: CD630_32220

9. 3-Mercaptolactate:NAD+ oxidoreductase, EC 1.1.1.27
   H(+) + NADH(2-) + 3-mercaptopyruvate <=> NAD(+) + 3-Mercaptolactate  (intracellular)
   Genes: CD630_21640

10. Methylthioadenosine methylthioribohydrolase, EC 3.2.2.16, 3.2.2.9
   adenine + 5-S-methyl-5-thio-alpha-D-ribofuranose <=> 5'-S-methyl-5'-thioadenosine + H2O  (intracellular)
   Genes: CD630_26110 or MetaCyc_GJFE_2831_MONOMER

11. S-adenosylmethioninamine:putrescine 3-aminopropyltransferase, EC 2.5.1.16
   H(+) + spermidine(3+) + 5'-S-methyl-5'-thioadenosine <=> putrescine + S-adenosylmethioninaminium  (intracellular)
   Genes: CD630_08900 or MetaCyc_GJFE_1029_MONOMER

12. S-adenosyl-L-methionine carboxy-lyase [(5-deoxy-5-adenosyl)(3-aminopropyl)methylsulfonium-forming], EC 4.1.1.50
   H(+) + S-adenosyl-L-methionine <=> CO(2) + S-adenosylmethioninaminium  (intracellular)
   Genes: CD630_08890 or MetaCyc_GJFE_1028_MONOMER

13. S-adenosylmethioninamine:spermidine 3-aminopropyltransferase, EC 2.5.1.16, 2.5.1.22
   H(+) + 5'-S-methyl-5'-thioadenosine + spermine(4+) <=> spermidine(3+) + S-adenosylmethioninaminium  (intracellular)
   Genes: CD630_08900

14. L-cystathionine L-homocysteine-lyase (deaminating; pyruvate-forming), EC 4.4.1.8
   H2O + L-cystathionine dizwitterion <=> homocysteine zwitterion + NH4(+) + pyruvate  (intracellular)
   Genes: CD630_24840 or CD630_26960 or CD630_27330 or CD630_30290 or MetaCyc_GJFE_3264_MONOMER

15. 5-Methyltetrahydrofolate:L-homocysteine S-methyltransferase, EC 2.1.1.13, 2.1.1.14
   L-methionine zwitterion + (6S)-5,6,7,8-tetrahydrofolate <=> homocysteine zwitterion + 5-methyltetrahydrofolate(2-)  (intracellular)
   Genes: CD630_35960 or MetaCyc_GJFE_3862_MONOMER

16. S-(5-deoxy-D-ribos-5-yl)-L-homocysteine homocysteine-lyase [(4S)-4,5-dihydroxypentan-2,3-dione-forming], EC 4.4.1.21
   homocysteine zwitterion + (S)-4,5-dihydroxypentane-2,3-dione <=> S-(5-deoxy-D-ribos-5-yl)-L-homocysteine zwitterion  (intracellular)
   Genes: CD630_35980 or MetaCyc_GJFE_3864_MONOMER

17. S-Adenosyl-L-homocysteine homocysteinylribohydrolase, EC 3.2.2.9
   adenine + S-(5-deoxy-D-ribos-5-yl)-L-homocysteine zwitterion <=> S-adenosyl-L-homocysteine + H2O  (intracellular)
   Genes: CD630_26110 or MetaCyc_GJFE_2831_MONOMER

18. S-Adenosyl-L-methionine:DNA (cytosine-5-)-methyltransferase, EC 2.1.1.37
   H(+) + a DNA 5-methylcytosine + S-adenosyl-L-homocysteine <=> DNA-Cytosines + S-adenosyl-L-methionine  (intracellular)
   Genes: CD630_09270 or CD630_31470 or MetaCyc_GJFE_1066_MONOMER

19. ATP:L-methionine S-adenosyltransferase, EC 2.5.1.6
   H2O + ATP + L-methionine zwitterion <=> diphosphate(3-) + S-adenosyl-L-methionine + phosphate  (intracellular)
   Genes: CD630_01300 or MetaCyc_GJFE_237_MONOMER

20. S-Adenosyl-L-methionine:L-homocysteine S-methyltransferase, EC 2.1.1.-, 2.1.1.10
   H(+) + S-adenosyl-L-homocysteine + L-methionine zwitterion <=> homocysteine zwitterion + S-adenosyl-L-methionine  (intracellular)
   Genes: CD630_35960 or MetaCyc_GJFE_3862_MONOMER

21. O-acetyl-L-homoserine:hydrogen sulfide S-(3-amino-3-carboxypropyl)transferase, EC 2.5.1.49, 4.2.99.10, 4.2.99.8
   O-acetyl-L-homoserine zwitterion + hydrogen sulfide <=> homocysteine zwitterion + acetate  (intracellular)
   Genes: CD630_18250 or MetaCyc_GJFE_2015_MONOMER

22. O3-acetyl-L-serine:hydrogen-sulfide 2-amino-2-carboxyethyltransferase, EC 2.5.1.47, 2.5.1.49, 2.5.1.65, 4.2.99.8
   acetate + L-cysteine zwitterion <=> O-acetyl-L-serine zwitterion + hydrogen sulfide  (intracellular)
   Genes: CD630_15940 or CD630_16650 or MetaCyc_GJFE_1769_MONOMER or MetaCyc_GJFE_1846_MONOMER

23. O3-Acetyl-L-serine acetate-lyase (adding hydrogen sulfide), EC 2.5.1.47, 2.5.1.48
   H(+) + S-sulfo-L-cysteine + acetate <=> trioxidosulfanidosulfate(1-) + O-acetyl-L-serine zwitterion  (intracellular)
   Genes: MetaCyc_GJFE_1769_MONOMER or MetaCyc_GJFE_1846_MONOMER

24. 3-Mercaptopyruvate:cyanide sulfurtransferase, EC 2.8.1.2
   pyruvate + trioxidosulfanidosulfate(1-) <=> 3-mercaptopyruvate + HSO(3)(-)  (intracellular)
   Genes: CD630_01210 or CD630_15350

25. L-cysteine:2-oxoglutarate aminotransferase, EC 2.6.1.1
   2-oxoglutarate + L-cysteine zwitterion <=> 3-mercaptopyruvate + glutamate(1-)  (intracellular)
   Genes: CD630_01070 or CD630_13390 or CD630_28280

26. L-Cysteine:2-oxoglutarate aminotransferase, EC 2.6.1.1, 2.6.1.3
   2-oxoglutarate + L-cysteine zwitterion <=> 3-mercaptopyruvate + L-glutamate  (intracellular)
   Genes: CD630_01070 or CD630_13390 or CD630_28280

27. L-cysteate:2-oxoglutarate aminotransferase, EC 2.6.1.1
   2-oxoglutarate + L-cysteate(1-) <=> 3-sulfonatopyruvate(2-) + L-glutamate  (intracellular)
   Genes: CD630_01070 or CD630_13390 or CD630_28280 or MetaCyc_GJFE_2596_MONOMER or MetaCyc_GJFE_192_MONOMER or MetaCyc_GJFE_1503_MONOMER or MetaCyc_GJFE_2733_MONOMER or MetaCyc_GJFE_3058_MONOMER

28. 3-sulfino-L-alanine:2-oxoglutarate aminotransferase, EC 2.6.1.-, 2.6.1.1
   2-oxoglutarate + 3-sulfino-L-alanine <=> 3-sulfinyl-pyruvate + L-glutamate  (intracellular)
   Genes: CD630_01070 or CD630_13390 or CD630_28280

29. O-acetyl-L-homoserine acetate-lyase (L-homocysteine forming), EC 2.5.1.49
   H(+) + thioredoxin + trioxidosulfanidosulfate(1-) + O-acetyl-L-homoserine zwitterion <=> homocysteine zwitterion + thioredoxin disulfide + acetate + HSO(3)(-)  (intracellular)
   Genes: CD630_18250

30. Trimethylaminoacetate:L-homosysteine S-methyltransferase, EC 2.1.1.5
   homocysteine zwitterion + betaine <=> N,N-dimethylglycine zwitterion + L-methionine zwitterion  (intracellular)
   Genes: CD630_35960

31. L-methionine methanethiol-lyase (deaminating;2-oxobutanoate-forming), EC 4.4.1.11
   H2O + L-methionine zwitterion <=> NH4(+) + 2-oxobutanoate + methanethiol  (intracellular)
   Genes: CD630_35770 or MetaCyc_GJFE_3843_MONOMER

32. L-Cystine L-Cysteine-lyase (deaminating), EC 4.4.1.1, 4.4.1.8
   H2O + L-cystine zwitterion <=> NH4(+) + pyruvate + 3-disulfanyl-L-alanine zwitterion  (intracellular)
   Genes: CD630_24840 or CD630_26960 or CD630_27330 or CD630_30290

33. L-Cysteine hydrogen-sulfide-lyase (deaminating; pyruvate-forming), EC 4.1.99.1, 4.4.1.1, 4.4.1.8
   H2O + L-cysteine zwitterion <=> H(+) + NH4(+) + pyruvate + hydrogen sulfide  (intracellular)
   Genes: CD630_24840 or CD630_26960 or CD630_27330 or CD630_30290

34. 5-Methyltetrahydropteroyltri-L-glutamate:L-homocysteine S-methyltransferase, EC 2.1.1.14
   homocysteine zwitterion + 5-methyltetrahydropteroyltri-L-glutamate(4-) <=> tetrahydropteroyltri-L-glutamate(4-) + L-methionine zwitterion  (intracellular)
   Genes: CD630_35960

35. 3-Sulfino-L-alanine 4-carboxy-lyase, EC 4.1.1.12
   H(+) + 3-sulfino-L-alanine <=> L-alanine zwitterion + sulfur dioxide  (intracellular)
   Genes: CD630_25150

36. 5-Methylthio-5-deoxy-D-ribose-1-phosphate ketol-isomerase, EC 5.3.1.23
   S-methyl-5-thio-alpha-D-ribose 1-phosphate(2-) <=> S-methyl-5-thio-D-ribulose 1-phosphate(2-)  (intracellular)

37. O-Succinyl-L-homoserine succinate-lyase (adding cysteine), EC 2.5.1.48, 4.2.99.9
   H(+) + succinate(2-) + L-cystathionine dizwitterion <=> L-cysteine zwitterion + O-succinyl-L-homoserinate(1-)  (intracellular)
   Genes: MetaCyc_GJFE_2015_MONOMER